One subsystem of AGORA2 Acinetobacter baumannii NIPH 329, a genome-scale metabolic model of Acinetobacter baumannii NIPH 329, version 2.01: 160 reactions and 107 genes.

- ATP + H2O → ADP + H+ + phosphate in the cytosol. Demand for ATP, Cytosolic, no gene assigned.
- → DNA replication in the cytosol. DNA replication, encoded by unknown gene and F919_RS18310 and F919_RS04275 and F919_RS04870 and F919_RS19505 and F919_RS08370 and unknown gene and F919_RS04545 and F919_RS04290 and unknown gene and F919_RS19900 and unknown gene and F919_RS18120 and F919_RS14060 and (F919_RS22660 or F919_RS22670 or F919_RS14570) and F919_RS04280 and F919_RS05250 and F919_RS21040 and F919_RS20260 and F919_RS18250 and unknown gene and F919_RS18320 and F919_RS18255.
- → Protein biosynthesis in the cytosol. Protein biosynthesis, encoded by F919_RS06090 and F919_RS20660 and F919_RS07575 and F919_RS04395 and F919_RS19070 and (F919_RS12700 or F919_RS04340) and F919_RS07015 and F919_RS06355 and F919_RS06375 and F919_RS06725 and F919_RS19065 and F919_RS21880 and unknown gene and F919_RS06380 and F919_RS18230 and F919_RS19030 and F919_RS06345 and F919_RS06370 and F919_RS17995 and F919_RS10430 and F919_RS19120 and F919_RS20300 and F919_RS06730 and F919_RS06405 and F919_RS06325 and F919_RS06390 and F919_RS07580 and F919_RS06335 and F919_RS21310 and F919_RS20670 and F919_RS06340 and F919_RS06395 and F919_RS07860 and F919_RS10435 and F919_RS13870 and F919_RS06400 and F919_RS06305 and F919_RS06360 and F919_RS06285 and (F919_RS20155 or F919_RS09195) and F919_RS20665 and F919_RS19855 and F919_RS06415 and F919_RS07780 and F919_RS05670 and F919_RS17990 and F919_RS06310 and F919_RS06290 and unknown gene and F919_RS06295 and F919_RS09590 and F919_RS07585 and F919_RS06320 and F919_RS06330 and F919_RS17330 and F919_RS15905 and F919_RS06350 and F919_RS06365 and F919_RS10440 and F919_RS22100 and F919_RS06095 and F919_RS09980 and F919_RS07845 and F919_RS19580 and F919_RS16295 and F919_RS18415 and F919_RS19850 and F919_RS05895 and F919_RS06300 and F919_RS06280 and F919_RS05880 and F919_RS19495 and F919_RS07985 and F919_RS07840 and F919_RS19095 and F919_RS06315 and F919_RS19090.
- → RNA transcription in the cytosol. RNA transcription, encoded by F919_RS07910 and F919_RS08720 and unknown genes and F919_RS20655 and F919_RS06410 and F919_RS09510 and F919_RS06870 and F919_RS20650 and unknown gene and F919_RS05890 and F919_RS22095 and F919_RS20415.
Boundary reactions, cytosol, leaves the system: 4-Hydroxy-benzyl alcohol; 5-deoxyribose; 5-Methylthio-D-ribose; S-Adenosyl-4-methylthio-2-oxobutanoate; Sodium; Biotin; 5-Deoxyadenosine; [ThiS protein].
Boundary reactions, extracellular space, both ways: 2-Hydroxyphenylacetate; 4-Aminobutanoate; 4-hydroxyphenylacetate; 7-Aminoclonazepam; Malonate; L-cysteate(1-); Acetate; Acetoacetate; Acetaldehyde; N-acetyl-D-glucosamine; Adenine; Adenosylcobalamin; 2-Oxoglutarate; D-alanine; L-alanine; L-alanyl-L-aspartate; L-alanyl-L-glutamine; L-alanyl-L-glutamate; L-alanylglycine; L-alanyl-L-histidine; L-alanyl-L-leucine; L-alanyl-L-threonine; Allantoin; 7-Amino Nitrozepam; Arbutin; L-arginine; L-aspartate; (R)-3-hydroxybutyrate; Butyrate; butanesulfonate; calcium(2+); Cob(I)alamin; Cob(II)alamin; Cadmium; L-cysteinylglycine; Chloramphenicol; Choline; Citrate; Chloride; Carbon dioxide; Co2+; cytosine; Cu2+; Cyanate; Clonazepam; ethanesulfonate; Ethanol; Fe2+; Fe3+; Ferrichrome; D-Fructose; Fumarate; D-Galactarate; D-Galactonate; galactitol; D-Glucosamine; glycolaldehyde; D-glucose; D-glucarate(2-); L-glutamate; Glycine; Glycyl-L-asparagine; Glycyl-L-aspartate; glycine betaine; Gly-Cys; Glycyl-L-glutamine; Glycyl-L-glutamate; Glycylleucine; Glycyl-L-methionine; Glycylphenylalanine; Glycylproline; Glycyl-L-tyrosine; proton; Water; Hexadecanoate (n-C16:0); hexanesulfonate; Hg2+; L-histidine; Hypoxanthine; L-isoleucine; Isethionic acid; potassium; D-lactate; L-lactate; L-leucine; L-lysine; L-malate; Maltose; D-Mannose; methanol; D-Methionine; L-methionine; L-methionyl-L-alanine; L-methionine-R-sulfoxide; L-Methionine Sulfoxide; magnesium; Mn2+; D-Mannitol; 3-(n-Morpholino)Propanesulfonic Acid; Menaquinone 8; methanesulfonate; Sodium; Nicotinate; Nitrosochloramphenicol; Ammonium; NMN; Nitrite; Nitrate; Nitrazepam, Benzalin, Neozepam; O2; octadecanoate (n-C18:0); Ornithine; oxalate(2-); phenylacetate; Lead; L-phenylalanine; Protoheme; keto-phenylpyruvate; hydrogenphosphate; Pimelate; (R)-Pantothenate; Diphosphate; L-proline; Ubiquinone-8; Salicin; D-glucitol; D-serine; L-serine; Siroheme; sulfate; Spermidine; Succinate; Sucrose; sulfoacetate; Taurine; Thiamin; Trehalose; L-tryptophan; thiosulfate(2-); tetradecanoate (n-C14:0); L-tyrosine; uracil; L-valine; Xanthine; Zinc.
Boundary reactions, cytosol, both ways: Produced biomass; Sulfur; Thiocarboxy-[ThiS protein].

Genes: F919_RS18310, F919_RS04275, F919_RS04870, F919_RS19505, F919_RS08370, F919_RS04545, F919_RS04290, F919_RS19900, F919_RS18120, F919_RS14060, F919_RS22660, F919_RS22670, F919_RS14570, F919_RS04280, F919_RS05250, F919_RS21040, F919_RS20260, F919_RS18250, F919_RS18320, F919_RS18255, F919_RS06090, F919_RS20660, F919_RS07575, F919_RS04395, F919_RS19070, F919_RS12700, F919_RS04340, F919_RS07015, F919_RS06355, F919_RS06375, F919_RS06725, F919_RS19065, F919_RS21880, F919_RS06380, F919_RS18230, F919_RS19030, F919_RS06345, F919_RS06370, F919_RS17995, F919_RS10430, F919_RS19120, F919_RS20300, F919_RS06730, F919_RS06405, F919_RS06325, F919_RS06390, F919_RS07580, F919_RS06335, F919_RS21310, F919_RS20670, F919_RS06340, F919_RS06395, F919_RS07860, F919_RS10435, F919_RS13870, F919_RS06400, F919_RS06305, F919_RS06360, F919_RS06285, F919_RS20155, F919_RS09195, F919_RS20665, F919_RS19855, F919_RS06415, F919_RS07780, F919_RS05670, F919_RS17990, F919_RS06310, F919_RS06290, F919_RS06295, F919_RS09590, F919_RS07585, F919_RS06320, F919_RS06330, F919_RS17330, F919_RS15905, F919_RS06350, F919_RS06365, F919_RS10440, F919_RS22100, F919_RS06095, F919_RS09980, F919_RS07845, F919_RS19580, F919_RS16295, F919_RS18415, F919_RS19850, F919_RS05895, F919_RS06300, F919_RS06280, F919_RS05880, F919_RS19495, F919_RS07985, F919_RS07840, F919_RS19095, F919_RS06315, F919_RS19090, F919_RS07910, F919_RS08720, F919_RS20655, F919_RS06410, F919_RS09510, F919_RS06870, F919_RS20650, F919_RS05890, F919_RS22095, F919_RS20415

Subsystem: Exchange/demand reaction